Lactobacillus brevis strain Q (Tjmoutinho/Lactobacillus): Naphthalene degradation
Organism: Levilactobacillus brevis
7 reactions and 5 genes.
The model file names no subsystems; reactions are grouped by the subsystem or pathway that their identifiers have in BiGG, VMH, KEGG or MetaCyc, so a group may be only a fragment of its pathway.

1. rxn04723 (rxn04723_c), EC 1.2.1.-
   H2O + NAD + 3-Methylsalicylaldehyde <-> NADH + 2 H+ + 3-Methylsalicylate  (cytosol)
   Genes: 1580_._134_._peg_._2311

2. (2-naphthyl)methanol:NAD+ oxidoreductase (rxn04736_c), EC 1.1.1.1
   NAD + (2-Naphthyl)methanol <-> NADH + H+ + 2-Naphthaldehyde  (cytosol)
   Genes: 1580_._134_._peg_._147 or 1580_._134_._peg_._2334 or 1580_._134_._peg_._2483 or 1580_._134_._peg_._796

3. rxn04737 (rxn04737_c), EC 1.2.1.-
   H2O + NAD + 2-Naphthaldehyde <-> NADH + 2 H+ + 2-Naphthoic acid  (cytosol)
   Genes: 1580_._134_._peg_._2311

4. salicylaldehyde:NAD+ oxidoreductase (rxn02107_c), EC 1.2.1.-, 1.2.1.65
   H2O + NAD + Salicylaldehyde <-> NADH + 2 H+ + SALC  (cytosol)
   Genes: 1580_._134_._peg_._2311

5. 1-hydroxymethylnaphthalene:NAD+ oxidoreductase (rxn04726_c), EC 1.1.1.1
   NAD + 1-Naphthalenemethanol <-> NADH + H+ + 1-Naphthaldehyde  (cytosol)
   Genes: 1580_._134_._peg_._147 or 1580_._134_._peg_._2334 or 1580_._134_._peg_._2483 or 1580_._134_._peg_._796

6. rxn04727 (rxn04727_c), EC 1.2.1.-
   H2O + NAD + 1-Naphthaldehyde <-> NADH + 2 H+ + 1-Naphthoic acid  (cytosol)
   Genes: 1580_._134_._peg_._2311

7. rxn04744 (rxn04744_c), EC 1.2.1.-
   H2O + NAD + 4-Hydroxymethylsalicylaldehyde <-> NADH + 2 H+ + 4-Hydroxymethylsalicylate  (cytosol)
   Genes: 1580_._134_._peg_._2311

Genes: 1580_._134_._peg_._2311, 1580_._134_._peg_._147, 1580_._134_._peg_._2334, 1580_._134_._peg_._2483, 1580_._134_._peg_._796